Tryptophan metabolism - Bacillus thuringiensis Al Hakam
KEGG pathway btl00380
Organism: Bacillus thuringiensis Al Hakam (Prokaryotes > Bacteria > Bacilli > Bacillus)
Projected from a reference pathway through KEGG orthologs, so not all of it need apply to this organism.
Class: Metabolism > Amino acid metabolism

Tryptophan metabolism, tryptophan => kynurenine => 2-aminomuconate (module M00038, partly present):
1) L-Tryptophan => L-Formylkynurenine. L-Tryptophan + Oxygen <=> L-Formylkynurenine (R00678, EC 1.13.11.11). Catalysed by tryptophan 2,3-dioxygenase: BALH_2476.
2) L-Formylkynurenine => L-Kynurenine. L-Formylkynurenine + H2O <=> Formate + L-Kynurenine (R01959, EC 3.5.1.9). Catalysed by arylformamidase: BALH_2477.
3) L-Kynurenine => 3-Hydroxy-L-kynurenine. Reaction R01960. No gene is listed for this step.
4) 3-Hydroxy-L-kynurenine => 3-Hydroxyanthranilate. 3-Hydroxy-L-kynurenine + H2O <=> 3-Hydroxyanthranilate + L-Alanine (R02668, EC 3.7.1.3). Catalysed by kynureninase: kynU (BALH_2478).
5) 3-Hydroxyanthranilate => 2-Amino-3-carboxymuconate semialdehyde. 3-Hydroxyanthranilate + Oxygen <=> 2-Amino-3-carboxymuconate semialdehyde (R02665, EC 1.13.11.6). Catalysed by 3-hydroxyanthranilate 3,4-dioxygenase: BALH_1838.
6) 2-Amino-3-carboxymuconate semialdehyde => 2-Aminomuconate semialdehyde. 2-Amino-3-carboxymuconate semialdehyde <=> 2-Aminomuconate semialdehyde + CO2 (R04323, EC 4.1.1.45). Catalysed by aminocarboxymuconate-semialdehyde decarboxylase: BALH_1839.
7) 2-Aminomuconate semialdehyde => 2-Aminomuconate. 2-Aminomuconate semialdehyde + NAD+ + H2O <=> 2-Aminomuconate + H+ + NADH (R03889, EC 1.2.1.32). Catalysed by aminomuconate-semialdehyde/2-hydroxymuconate-6-semialdehyde dehydrogenase: BALH_1841.

Further reactions:
Anthranilate => 3-Hydroxyanthranilate. Anthranilate + FADH2 + Oxygen <=> 3-Hydroxyanthranilate + FAD + H2O (R09517, EC 1.14.14.8). Catalysed by anthranilate 3-monooxygenase (FAD) / 4-hydroxyphenylacetate 3-monooxygenase: BALH_1835.
3-Hydroxyanthranilate => Cinnavalininate. 2 3-Hydroxyanthranilate + 4 Oxygen <=> Cinnavalininate + 2 Superoxide + 2 Hydrogen peroxide + 2 H+ (R02670, EC 1.11.1.6). Catalysed by catalase: BALH_0766, BALH_1019, BALH_2710.
Indole-3-acetaldehyde => Indole-3-acetate. Indole-3-acetaldehyde + NAD+ + H2O <=> Indole-3-acetate + NADH + H+ (R02678, EC 1.2.1.3). Catalysed by aldehyde dehydrogenase (NAD+): BALH_1146, BALH_2540, BALH_3195.
L-Tryptophan => Indolepyruvate. L-Tryptophan + H2O + Oxygen <=> Indolepyruvate + Ammonia + Hydrogen peroxide (R00677, EC 1.4.3.2). Catalysed by L-amino-acid oxidase: BALH_1703, BALH_1788.
(Indol-3-yl)acetamide => Indole-3-acetate. (Indol-3-yl)acetamide + H2O <=> Indole-3-acetate + Ammonia (R03096, EC 3.5.1.4). Catalysed by amidase: BALH_1700, BALH_1831, BALH_2335.
L-Formylkynurenine => Formylanthranilate. L-Formylkynurenine + H2O <=> Formylanthranilate + L-Alanine (R03936, EC 3.7.1.3). Catalysed by kynureninase: kynU.
Formylanthranilate => Anthranilate. Formylanthranilate + H2O <=> Formate + Anthranilate (R00988, EC 3.5.1.9). Catalysed by arylformamidase: BALH_2477.
L-Kynurenine => Anthranilate. L-Kynurenine + H2O <=> Anthranilate + L-Alanine (R00987, EC 3.7.1.3). Catalysed by kynureninase: kynU.
3-Hydroxykynurenamine => 4,8-Dihydroxyquinoline. 3-Hydroxykynurenamine + Oxygen <=> 4,8-Dihydroxyquinoline + Ammonia + Hydrogen peroxide (R04907, EC 1.4.3.4). Catalysed by monoamine oxidase: BALH_1703, BALH_1788.
2-Oxoadipate => Glutaryl-CoA. 2-Oxoadipate + CoA + NAD+ <=> Glutaryl-CoA + CO2 + NADH + H+ (R01933, EC 1.2.1.-). Catalysed by dihydrolipoyl dehydrogenase: acoL (BALH_2491), pdhD (BALH_3592), bfmbC (BALH_3773); 2-oxoglutarate dehydrogenase E2 component (dihydrolipoamide succinyltransferase): BALH_1112.
Acetoacetyl-CoA => Acetyl-CoA. 2 Acetyl-CoA <=> CoA + Acetoacetyl-CoA (R00238, EC 2.3.1.9). Catalysed by acetyl-CoA C-acetyltransferase: mmgA (BALH_3262), fadA (BALH_3642), atoB (BALH_4843).
5-Hydroxy-N-formylkynurenine => 5-Hydroxykynurenine. 5-Hydroxy-N-formylkynurenine + H2O <=> 5-Hydroxykynurenine + Formate (R04911, EC 3.5.1.9). Catalysed by arylformamidase: BALH_2477.
5-Hydroxykynurenamine => 4,6-Dihydroxyquinoline. 5-Hydroxykynurenamine + H2O + Oxygen <=> 4,6-Dihydroxyquinoline + Ammonia + Hydrogen peroxide + H2O (R04908, EC 1.4.3.4). Catalysed by monoamine oxidase: BALH_1703, BALH_1788.
Serotonin => 5-Hydroxyindoleacetaldehyde. Serotonin + H2O + Oxygen <=> 5-Hydroxyindoleacetaldehyde + Ammonia + Hydrogen peroxide (R02908, EC 1.4.3.4). Catalysed by monoamine oxidase: BALH_1703, BALH_1788.
5-Hydroxyindoleacetaldehyde => 5-Hydroxyindoleacetate. 5-Hydroxyindoleacetaldehyde + NAD+ + H2O <=> 5-Hydroxyindoleacetate + H+ + NADH (R04903, EC 1.2.1.3). Catalysed by aldehyde dehydrogenase (NAD+): BALH_1146, BALH_2540, BALH_3195.
Melatonin => 6-Hydroxymelatonin. Melatonin + [Reduced NADPH---hemoprotein reductase] + Oxygen <=> 6-Hydroxymelatonin + [Oxidized NADPH---hemoprotein reductase] + H2O (R03629, EC 1.14.14.1). Catalysed by cytochrome P450 / NADPH-cytochrome P450 reductase: BALH_2868.
Tryptamine => Indole-3-acetaldehyde. Tryptamine + H2O + Oxygen <=> Indole-3-acetaldehyde + Ammonia + Hydrogen peroxide (R02173, EC 1.4.3.4). Catalysed by monoamine oxidase: BALH_1703, BALH_1788.
